Pathway: Metabolic pathways - Acidilutibacter cellobiosedens (part 4 of 5)
KEGG pathway spoa01100
Organism: Acidilutibacter cellobiosedens (Prokaryotes > Bacteria > other Bacillota > Acidilutibacter)
Derived from the reference map by orthology, which does not show that the pathway is active here.

[Further reactions]
* 3-Sulfinylpyruvate <=> 3-Sulfino-L-alanine. 3-Sulfino-L-alanine + 2-Oxoglutarate <=> 3-Sulfinylpyruvate + L-Glutamate (R02619, EC 2.6.1.1). Catalysed by aspartate aminotransferase: EQM13_08795, EQM13_08965.
* L-Cysteine + [Enzyme]-cysteine <=> [Enzyme]-S-sulfanylcysteine. [Enzyme]-cysteine + L-Cysteine <=> [Enzyme]-S-sulfanylcysteine + L-Alanine (R07460, EC 2.8.1.7). Catalysed by cysteine desulfurase: nifS (EQM13_10890), EQM13_12110.
* Mercaptopyruvate <=> L-Cysteine. L-Cysteine + 2-Oxoglutarate <=> Mercaptopyruvate + Glutamate (R00896, EC 2.6.1.1). Catalysed by aspartate aminotransferase: EQM13_08795, EQM13_08965.
* Phosphoenolpyruvate <=> Pyruvate. Nucleoside triphosphate + Pyruvate <=> NDP + Phosphoenolpyruvate (R02320, EC 2.7.1.40). Catalysed by pyruvate kinase: pyk.
* Oxaloacetate <=> Pyruvate. Oxaloacetate + 2 Sodium cation <=> Pyruvate + CO2 + 2 Sodium cation (R12212, EC 7.2.4.2). Catalysed by oxaloacetate decarboxylase (Na+ extruding) subunit alpha: EQM13_09055; carboxybiotin decarboxylase: EQM13_14010, EQM13_14800.
* L-Threonine O-3-phosphate <=> D-1-Aminopropan-2-ol O-phosphate. L-Threonine O-3-phosphate <=> D-1-Aminopropan-2-ol O-phosphate + CO2 (R06530, EC 4.1.1.81). Catalysed by threonine-phosphate decarboxylase: EQM13_15085.
* Glyoxylate <=> Glycolate. Glycolate + NAD+ <=> Glyoxylate + NADH + H+ (R00717, EC 1.1.1.29). Catalysed by glycerate dehydrogenase: EQM13_03995.
* 2-Oxoglutarate <=> Succinyl-CoA. 2-Oxoglutarate + CoA + NAD+ <=> Succinyl-CoA + CO2 + NADH + H+ (R08549, EC 1.2.1.105). Catalysed by dihydrolipoyl dehydrogenase: lpdA.
* D-Glutamate <=> D-Glutamine. D-Glutamine + H2O <=> D-Glutamate + Ammonia (R01579, EC 3.5.1.2). Catalysed by glutaminase: glsA.
* 5'-Methylthioadenosine <=> 5'-S-Methyl-5'-thioinosine. 5'-Methylthioadenosine + H2O <=> 5'-S-Methyl-5'-thioinosine + Ammonia (R09660, EC 3.5.4.31). Catalysed by 5-methylthioadenosine/S-adenosylhomocysteine deaminase: EQM13_04430.
* 5'-S-Methyl-5'-thioinosine <=> S-Methyl-5-thio-D-ribose 1-phosphate. 5'-S-Methyl-5'-thioinosine + Orthophosphate <=> Hypoxanthine + S-Methyl-5-thio-D-ribose 1-phosphate (R09668, EC 2.4.2.44). Catalysed by 5'-methylthioinosine phosphorylase: EQM13_04480.
* 4-Hydroxybutanoic acid <=> Succinate semialdehyde. 4-Hydroxybutanoic acid + NAD+ <=> Succinate semialdehyde + NADH + H+ (R01644, EC 1.1.1.61). Catalysed by 4-hydroxybutyrate dehydrogenase: EQM13_06730, EQM13_09885.
* 4-Hydroxybutanoic acid <=> 4-Hydroxybutyryl-CoA. 4-Hydroxybutanoic acid + Acetyl-CoA <=> 4-Hydroxybutyryl-CoA + Acetate (R05336, EC 2.8.3.-). Catalysed by 4-hydroxybutyrate CoA-transferase: EQM13_12135.
* 2-Methylpropanoyl-CoA <=> 2-Methylprop-2-enoyl-CoA. 2-Methylpropanoyl-CoA + Acceptor <=> 2-Methylprop-2-enoyl-CoA + Reduced acceptor (R02661, EC 1.3.8.1). Catalysed by butyryl-CoA dehydrogenase: EQM13_03815.
* (S)-Methylmalonate semialdehyde <=> Methylmalonate. (S)-Methylmalonate semialdehyde + NAD+ + H2O <=> Methylmalonate + NADH + H+ (R03869, EC 1.2.1.3). Catalysed by aldehyde dehydrogenase (NAD+): EQM13_16930.
* GTP <=> Guanosine 3'-diphosphate 5'-triphosphate. ATP + GTP <=> AMP + Guanosine 3'-diphosphate 5'-triphosphate (R00429, EC 2.7.6.5). Catalysed by GTP diphosphokinase / guanosine-3',5'-bis(diphosphate) 3'-diphosphatase: EQM13_07380.
* Guanosine 3',5'-bis(diphosphate) <=> GDP. Guanosine 3',5'-bis(diphosphate) + H2O <=> GDP + Diphosphate (R00336, EC 3.1.7.2). Catalysed by GTP diphosphokinase / guanosine-3',5'-bis(diphosphate) 3'-diphosphatase: EQM13_07380.
* GDP <=> GTP. GTP + Pyruvate <=> GDP + Phosphoenolpyruvate (R00430, EC 2.7.1.40). Catalysed by pyruvate kinase: pyk.
* GTP <=> 3',5'-Cyclic GMP. GTP <=> 3',5'-Cyclic GMP + Diphosphate (R00434, EC 4.6.1.1). Catalysed by adenylate cyclase, class 2: EQM13_06490.
* Guanine <=> GMP. GMP + Diphosphate <=> Guanine + 5-Phospho-alpha-D-ribose 1-diphosphate (R01229, EC 2.4.2.8). Catalysed by hypoxanthine phosphoribosyltransferase: hpt (EQM13_06790), hpt (EQM13_14845).
* Xanthine <=> Xanthosine 5'-phosphate. Xanthosine 5'-phosphate + Diphosphate <=> Xanthine + 5-Phospho-alpha-D-ribose 1-diphosphate (R02142, EC 2.4.2.8). Catalysed by hypoxanthine phosphoribosyltransferase: hpt.
* Xanthosine 5'-phosphate <=> Xanthosine. Xanthosine 5'-phosphate + H2O <=> Xanthosine + Orthophosphate (R02719, EC 3.1.3.5). Catalysed by 5'/3'-nucleotidase: surE.
* Xanthosine <=> Xanthine. Xanthosine + Orthophosphate <=> Xanthine + alpha-D-Ribose 1-phosphate (R02297, EC 2.4.2.1). Catalysed by purine-nucleoside phosphorylase: EQM13_09125.
* dGTP <=> dGMP. dGTP + H2O <=> dGMP + Diphosphate (R01855, EC 3.6.1.-). Catalysed by XTP/dITP diphosphohydrolase: rdgB (EQM13_04210).
* dGTP <=> Deoxyguanosine. dGTP + H2O <=> Deoxyguanosine + Triphosphate (R01856, EC 3.1.5.1). Catalysed by dGTPase: EQM13_11325.
* Deoxyguanosine <=> dGMP. dGMP + H2O <=> Deoxyguanosine + Orthophosphate (R01968, EC 3.1.3.5). Catalysed by 5'/3'-nucleotidase: surE.
* Deoxyguanosine <=> Guanine. Deoxyguanosine + Orthophosphate <=> Guanine + 2-Deoxy-D-ribose 1-phosphate (R01969, EC 2.4.2.1). Catalysed by purine-nucleoside phosphorylase: EQM13_09125.
* GTP <=> dGTP. GTP + Formate <=> dGTP + CO2 + H2O (R11633, EC 1.1.98.6). Catalysed by ribonucleoside-triphosphate reductase (formate): EQM13_16720.
* Tetrahydrofolate <=> Folinic acid. Folinic acid + L-Glutamate <=> Tetrahydrofolate + N-Formyl-L-glutamate (R03189, EC 2.1.2.5). Catalysed by glutamate formiminotransferase / 5-formyltetrahydrofolate cyclo-ligase: ftcD.
* Folinic acid <=> 5,10-Methenyltetrahydrofolate. ATP + Folinic acid + H+ <=> ADP + Orthophosphate + 5,10-Methenyltetrahydrofolate (R02301, EC 6.3.3.2). Catalysed by glutamate formiminotransferase / 5-formyltetrahydrofolate cyclo-ligase: ftcD; 5-formyltetrahydrofolate cyclo-ligase: EQM13_04600.
* Tetrahydrofolate <=> 10-Formyltetrahydrofolate. L-Methionyl-tRNA + 10-Formyltetrahydrofolate <=> Tetrahydrofolate + N-Formylmethionyl-tRNA (R03940, EC 2.1.2.9). Catalysed by methionyl-tRNA formyltransferase: EQM13_08145.
* Tetrahydrofolate <=> 5,10-Methenyltetrahydrofolate. 5'-Phosphoribosylglycinamide + 5,10-Methenyltetrahydrofolate + H2O <=> 5'-Phosphoribosyl-N-formylglycinamide + Tetrahydrofolate (R04326, EC 2.1.2.2). Catalysed by phosphoribosylglycinamide formyltransferase 1: EQM13_02400.
* Adenosine <=> Adenine. Adenosine + Orthophosphate <=> Adenine + alpha-D-Ribose 1-phosphate (R01561, EC 2.4.2.1). Catalysed by purine-nucleoside phosphorylase: EQM13_09125; purine-nucleoside/S-methyl-5'-thioadenosine phosphorylase / adenosine deaminase: pgeF.
* ATP <=> 3',5'-Cyclic AMP. ATP <=> 3',5'-Cyclic AMP + Diphosphate (R00089, EC 4.6.1.1). Catalysed by adenylate cyclase, class 2: EQM13_06490.
* dATP <=> dADP. dATP + Pyruvate <=> dADP + Phosphoenolpyruvate (R01138, EC 2.7.1.40). Catalysed by pyruvate kinase: pyk.
* dADP <=> dAMP. ATP + dAMP <=> ADP + dADP (R01547, EC 2.7.4.3). Catalysed by adenylate kinase: EQM13_14300.
* dAMP <=> Deoxyadenosine. dAMP + H2O <=> Deoxyadenosine + Orthophosphate (R02088, EC 3.1.3.5). Catalysed by 5'/3'-nucleotidase: surE.
* Deoxyadenosine <=> Adenine. Deoxyadenosine + Orthophosphate <=> Adenine + 2-Deoxy-D-ribose 1-phosphate (R02557, EC 2.4.2.1). Catalysed by purine-nucleoside phosphorylase: EQM13_09125.
* ATP <=> dATP. ATP + Formate <=> dATP + CO2 + H2O (R11634, EC 1.1.98.6). Catalysed by ribonucleoside-triphosphate reductase (formate): EQM13_16720.
* L-Methionine <=> Methanethiol. L-Methionine + H2O <=> Methanethiol + Ammonia + 2-Oxobutanoate (R00654, EC 4.4.1.11). Catalysed by methionine-gamma-lyase: megL (EQM13_13255).
* L-Methionine <=> L-Methionine S-oxide. L-Methionine + Thioredoxin disulfide + H2O <=> L-Methionine S-oxide + Thioredoxin (R02025, EC 1.8.4.14). Catalysed by L-methionine (R)-S-oxide reductase: EQM13_06140.
* Cob(I)yrinate a,c diamide <=> Adenosyl cobyrinate a,c diamide. Cob(I)yrinate a,c diamide + ATP <=> Adenosyl cobyrinate a,c diamide + Triphosphate (R05220, EC 2.5.1.17). Catalysed by cob(I)alamin adenosyltransferase: EQM13_15025; cob(I)alamin adenosyltransferase: cobO.
* Hypoxanthine <=> Adenine. Adenine + H2O <=> Hypoxanthine + Ammonia (R01244, EC 3.5.4.2). Catalysed by adenine deaminase: ade (EQM13_17895).
* Hypoxanthine <=> Deoxyinosine. Deoxyinosine + Orthophosphate <=> Hypoxanthine + 2-Deoxy-D-ribose 1-phosphate (R02748, EC 2.4.2.1). Catalysed by purine-nucleoside phosphorylase: EQM13_09125.
* IMP <=> Hypoxanthine. IMP + Diphosphate <=> Hypoxanthine + 5-Phospho-alpha-D-ribose 1-diphosphate (R01132, EC 2.4.2.8). Catalysed by hypoxanthine phosphoribosyltransferase: hpt.
* Dimethylallyl diphosphate <=> tRNA containing 6-isopentenyladenosine. Dimethylallyl diphosphate + tRNA adenine <=> Diphosphate + tRNA containing 6-isopentenyladenosine (R01122, EC 2.5.1.75). Catalysed by tRNA dimethylallyltransferase: miaA (EQM13_08940).
* 2-Oxobutanoate <=> Propanoyl-CoA. 2 Oxidized ferredoxin + 2-Oxobutanoate + CoA <=> 2 Reduced ferredoxin + Propanoyl-CoA + CO2 + 2 H+ (R01199, EC 1.2.7.1). Catalysed by pyruvate ferredoxin oxidoreductase alpha subunit: porA; pyruvate ferredoxin oxidoreductase beta subunit: EQM13_05470; pyruvate ferredoxin oxidoreductase delta subunit: EQM13_05460; pyruvate ferredoxin oxidoreductase gamma subunit: EQM13_05455.
* D-Fructose 1-phosphate <=> Glycerone phosphate. D-Fructose 1-phosphate <=> Glycerone phosphate + D-Glyceraldehyde (R02568, EC 4.1.2.13). Catalysed by fructose-bisphosphate aldolase, class II: EQM13_02700, EQM13_03965, fba, EQM13_09920.
* D-Fructose 1-phosphate <=> D-Fructose 1,6-bisphosphate. ATP + D-Fructose 1-phosphate <=> ADP + D-Fructose 1,6-bisphosphate (R13203, EC 2.7.1.56). Catalysed by 1-phosphofructokinase: pfkB (EQM13_17500).
* D-Mannose <=> D-Mannose 6-phosphate. Protein N(pi)-phospho-L-histidine + D-Mannose <=> Protein histidine + D-Mannose 6-phosphate (R02630, EC 2.7.1.191). Catalysed by mannose PTS system EIIA component: EQM13_03005, EQM13_03975, EQM13_06685, EQM13_09915, EQM13_13430, EQM13_15190, EQM13_16505; mannose PTS system EIIAB component: EQM13_02905; mannose PTS system EIIC component: EQM13_02895, EQM13_03015, EQM13_11940, EQM13_15185, EQM13_16495; mannose PTS system EIID component: EQM13_02900, EQM13_03020, EQM13_13445, EQM13_15180, EQM13_16490.
* D-Fructose <=> D-Fructose 1-phosphate. Protein N(pi)-phospho-L-histidine + D-Fructose <=> Protein histidine + D-Fructose 1-phosphate (R03232, EC 2.7.1.202). Catalysed by fructose PTS system EIIA component: EQM13_03335, EQM13_07415.
* alpha-D-Glucose 6-phosphate <=> alpha-D-Glucose. Protein N(pi)-phospho-L-histidine + D-Glucose <=> Protein histidine + alpha-D-Glucose 6-phosphate (R02738, EC 2.7.1.199). Catalysed by sugar PTS system EIIA component: EQM13_06470, EQM13_15830.
* CTP <=> CMP. CTP + H2O <=> CMP + Diphosphate (R00515, EC 3.6.1.-). Catalysed by nucleoside triphosphate pyrophosphatase: maf (EQM13_11760).
* CMP <=> Cytidine. CMP + H2O <=> Cytidine + Orthophosphate (R00511, EC 3.1.3.5). Catalysed by 5'/3'-nucleotidase: surE.
* Cytidine <=> Uridine. Cytidine + H2O <=> Uridine + Ammonia (R01878, EC 3.5.4.5). Catalysed by cytidine deaminase: EQM13_11365.
* Uracil <=> Pseudouridine 5'-phosphate. Uracil + D-Ribose 5-phosphate <=> Pseudouridine 5'-phosphate + H2O (R01055, EC 4.2.1.70). Catalysed by pseudouridylate synthase: EQM13_02965.
* Cytidine <=> Cytosine. Cytidine + Orthophosphate <=> Cytosine + alpha-D-Ribose 1-phosphate (R02296, EC 2.4.2.2). Catalysed by pyrimidine-nucleoside phosphorylase: EQM13_09120.
* CMP <=> Cytidine. ATP + Cytidine <=> ADP + CMP (R00513, EC 2.7.1.48). Catalysed by uridine kinase: EQM13_10770.
* CMP <=> Cytidine. UTP + Cytidine <=> UDP + CMP (R00516). Catalysed by uridine kinase: EQM13_10770.
* CMP <=> Cytidine. GTP + Cytidine <=> GDP + CMP (R00517, EC 2.7.1.48). Catalysed by uridine kinase: EQM13_10770.
* CMP <=> Cytidine. dATP + Cytidine <=> dADP + CMP (R01548). Catalysed by uridine kinase: EQM13_10770.
* CMP <=> Cytidine. dGTP + Cytidine <=> dGDP + CMP (R02091). Catalysed by uridine kinase: EQM13_10770.
* CMP <=> Cytidine. dCTP + Cytidine <=> dCDP + CMP (R02371). Catalysed by uridine kinase: EQM13_10770.
* CMP <=> Cytidine. dUTP + Cytidine <=> dUDP + CMP (R02372). Catalysed by uridine kinase: EQM13_10770.
* CDP <=> CMP. ATP + CMP <=> ADP + CDP (R00512, EC 2.7.4.25). Catalysed by CMP/dCMP kinase: EQM13_09005.
* dCTP <=> dUTP. dCTP + H2O <=> dUTP + Ammonia (R02325, EC 3.5.4.13). Catalysed by dCTP deaminase: dcd (EQM13_04290).
* dUDP <=> dUMP. ATP + dUMP <=> ADP + dUDP (R02098, EC 2.7.4.9). Catalysed by dTMP kinase: EQM13_02545.
* dUMP <=> dCMP. dCMP + H2O <=> dUMP + Ammonia (R01663, EC 3.5.4.12). Catalysed by dCMP deaminase: EQM13_15115.
* dUTP <=> UTP. UTP + Formate <=> dUTP + CO2 + H2O (R11635, EC 1.1.98.6). Catalysed by ribonucleoside-triphosphate reductase (formate): EQM13_16720.
* CTP <=> dCTP. CTP + Formate <=> dCTP + CO2 + H2O (R11636, EC 1.1.98.6). Catalysed by ribonucleoside-triphosphate reductase (formate): EQM13_16720.
* L-Lysine <=> (3S)-3,6-Diaminohexanoate (R00461, EC 5.4.3.2). Catalysed by lysine 2,3-aminomutase: ablA (EQM13_02790).
* (3S)-3,6-Diaminohexanoate <=> (3S,5S)-3,5-Diaminohexanoate (R03275, EC 5.4.3.3). Catalysed by beta-lysine 5,6-aminomutase alpha subunit: EQM13_02805; beta-lysine 5,6-aminomutase beta subunit: EQM13_02810.
* (3S,5S)-3,5-Diaminohexanoate <=> (S)-5-Amino-3-oxohexanoic acid. (3S,5S)-3,5-Diaminohexanoate + H2O + NAD+ <=> (S)-5-Amino-3-oxohexanoic acid + Ammonia + NADH + H+ (R03349, EC 1.4.1.11). Catalysed by L-erythro-3,5-diaminohexanoate dehydrogenase: EQM13_02785.
* (S)-5-Amino-3-oxohexanoic acid <=> L-3-Aminobutyryl-CoA. (S)-5-Amino-3-oxohexanoic acid + Acetyl-CoA <=> L-3-Aminobutyryl-CoA + Acetoacetate (R10564, EC 2.3.1.247). Catalysed by 3-keto-5-aminohexanoate cleavage enzyme: EQM13_03155.
* L-3-Aminobutyryl-CoA <=> Crotonoyl-CoA. L-3-Aminobutyryl-CoA <=> Crotonoyl-CoA + Ammonia (R03030, EC 4.3.1.14). Catalysed by 3-aminobutyryl-CoA ammonia-lyase: EQM13_03150.
* 5-Aminopentanoate <=> D-Proline (R02825, EC 1.4.1.12). Catalysed by 2,4-diaminopentanoate dehydrogenase: EQM13_10965.
* Glutaconyl-1-CoA <=> Crotonoyl-CoA. Glutaconyl-1-CoA <=> Crotonoyl-CoA + CO2 (R03028, EC 1.3.8.6, 7.2.4.5). Catalysed by carboxybiotin decarboxylase: EQM13_14010, EQM13_14800.
* D-Lysine <=> (2R,5S)-2,5-Diaminohexanoate (R02852, EC 5.4.3.3). Catalysed by beta-lysine 5,6-aminomutase alpha subunit: EQM13_02805; beta-lysine 5,6-aminomutase beta subunit: EQM13_02810.
* (2R,5S)-2,5-Diaminohexanoate <=> 2-Amino-5-oxohexanoate. (2R,5S)-2,5-Diaminohexanoate + H2O + NAD+ <=> 2-Amino-5-oxohexanoate + Ammonia + NADH + H+ (R04687, EC 1.4.1.12). Catalysed by 2,4-diaminopentanoate dehydrogenase: EQM13_10965.
* (2R,5S)-2,5-Diaminohexanoate <=> 2-Amino-5-oxohexanoate. (2R,5S)-2,5-Diaminohexanoate + H2O + NADP+ <=> 2-Amino-5-oxohexanoate + Ammonia + NADPH + H+ (R04688, EC 1.4.1.12). Catalysed by 2,4-diaminopentanoate dehydrogenase: EQM13_10965.
* D-Serine <=> Pyruvate. D-Serine <=> Pyruvate + Ammonia (R00221, EC 4.3.1.18). Catalysed by D-serine dehydratase: EQM13_16555.
* L-Serine <=> Dehydroalanine. L-Serine <=> Dehydroalanine + H2O (R00590, EC 4.3.1.17). Catalysed by L-serine dehydratase: sdaAB, sdaAA.
* L-Serine <=> 5,10-Methylenetetrahydromethanopterin. L-Serine + 5,6,7,8-Tetrahydromethanopterin <=> 5,10-Methylenetetrahydromethanopterin + Glycine + H2O (R09099, EC 2.1.2.1). Catalysed by glycine hydroxymethyltransferase: EQM13_07960, EQM13_13245.
* D-Glycerate <=> 2-Hydroxy-3-oxopropanoate. D-Glycerate + NAD+ <=> 2-Hydroxy-3-oxopropanoate + NADH + H+ (R01745, EC 1.1.1.60). Catalysed by 2-hydroxy-3-oxopropionate reductase: EQM13_03610.
* D-Glycerate <=> 2-Hydroxy-3-oxopropanoate. D-Glycerate + NADP+ <=> 2-Hydroxy-3-oxopropanoate + NADPH + H+ (R01747, EC 1.1.1.60). Catalysed by 2-hydroxy-3-oxopropionate reductase: EQM13_03610.
* Chitobiose <=> N-Acetyl-D-glucosamine. Chitobiose + H2O <=> 2 N-Acetyl-D-glucosamine (R00022, EC 3.2.1.52). Catalysed by beta-N-acetylhexosaminidase: nagZ (EQM13_06295).
* Protoporphyrin <=> Magnesium protoporphyrin. ATP + Protoporphyrin + Magnesium cation + H2O <=> ADP + Orthophosphate + Magnesium protoporphyrin + 2 H+ (R03877, EC 6.6.1.1). Catalysed by magnesium chelatase subunit D: EQM13_05200; magnesium chelatase subunit I: EQM13_05195.
* Hydroxyproline <=> L-1-Pyrroline-3-hydroxy-5-carboxylate. Hydroxyproline + NAD+ <=> L-1-Pyrroline-3-hydroxy-5-carboxylate + NADH + H+ (R03291, EC 1.5.1.2). Catalysed by pyrroline-5-carboxylate reductase: proC.
* Hydroxyproline <=> L-1-Pyrroline-3-hydroxy-5-carboxylate. Hydroxyproline + NADP+ <=> L-1-Pyrroline-3-hydroxy-5-carboxylate + NADPH + H+ (R03293, EC 1.5.1.2). Catalysed by pyrroline-5-carboxylate reductase: proC.
* alpha-D-Ribose 1-phosphate <=> D-Ribose 5-phosphate (R01057, EC 5.4.2.2). Catalysed by phosphoglucomutase: EQM13_12880.
* UMP <=> UTP. UTP + H2O <=> UMP + Diphosphate (R00662, EC 3.6.1.-). Catalysed by nucleoside triphosphate pyrophosphatase: maf.
* UMP <=> Uridine. UMP + H2O <=> Uridine + Orthophosphate (R00963, EC 3.1.3.5). Catalysed by 5'/3'-nucleotidase: surE.
* UMP <=> Uracil. UMP + Diphosphate <=> Uracil + 5-Phospho-alpha-D-ribose 1-diphosphate (R00966, EC 2.4.2.9). Catalysed by uracil phosphoribosyltransferase: EQM13_03215; pyrimidine operon attenuation protein / uracil phosphoribosyltransferase: pyrR (EQM13_05775), pyrR (EQM13_08100).
* UMP <=> Uridine. UTP + Uridine <=> UDP + UMP (R00967). Catalysed by uridine kinase: EQM13_10770.
* UMP <=> Uridine. GTP + Uridine <=> GDP + UMP (R00968, EC 2.7.1.48). Catalysed by uridine kinase: EQM13_10770.
* UMP <=> Uridine. ITP + Uridine <=> IDP + UMP (R00970). Catalysed by uridine kinase: EQM13_10770.
* UMP <=> Uridine. dGTP + Uridine <=> dGDP + UMP (R01880). Catalysed by uridine kinase: EQM13_10770.
* UMP <=> Uridine. dTTP + Uridine <=> dTDP + UMP (R02097). Catalysed by uridine kinase: EQM13_10770.
* UMP <=> Uridine. dCTP + Uridine <=> dCDP + UMP (R02327). Catalysed by uridine kinase: EQM13_10770.
* UMP <=> Uridine. dUTP + Uridine <=> dUDP + UMP (R02332). Catalysed by uridine kinase: EQM13_10770.
* Thiamin diphosphate <=> Thiamin monophosphate. Thiamin diphosphate + H2O <=> Thiamin monophosphate + Orthophosphate (R00615, EC 3.6.1.-). Catalysed by ribosome biogenesis GTPase / thiamine phosphate phosphatase: rsgA.
* Thiamin diphosphate <=> Thiamin triphosphate. Thiamin diphosphate + ADP <=> Thiamin triphosphate + AMP (R11319, EC 2.7.4.3). Catalysed by adenylate kinase: EQM13_14300.
* meso-2,6-Diaminoheptanedioate <=> UDP-N-acetylmuramoyl-L-alanyl-gamma-D-glutamyl-meso-2,6-diaminopimelate. ATP + UDP-N-acetylmuramoyl-L-alanyl-D-glutamate + meso-2,6-Diaminoheptanedioate <=> ADP + Orthophosphate + UDP-N-acetylmuramoyl-L-alanyl-gamma-D-glutamyl-meso-2,6-diaminopimelate (R02788, EC 6.3.2.13). Catalysed by UDP-N-acetylmuramoyl-L-alanyl-D-glutamate--2,6-diaminopimelate ligase: EQM13_11070.
* UDP-N-acetylmuramoyl-L-alanyl-gamma-D-glutamyl-meso-2,6-diaminopimelate <=> UDP-N-acetylmuramoyl-L-alanyl-D-glutamyl-6-carboxy-L-lysyl-D-alanyl-D-alanine. ATP + UDP-N-acetylmuramoyl-L-alanyl-gamma-D-glutamyl-meso-2,6-diaminopimelate + D-Alanyl-D-alanine <=> ADP + Orthophosphate + UDP-N-acetylmuramoyl-L-alanyl-D-glutamyl-6-carboxy-L-lysyl-D-alanyl-D-alanine (R04617, EC 6.3.2.10). Catalysed by UDP-N-acetylmuramoyl-tripeptide--D-alanyl-D-alanine ligase: EQM13_12950.
* UDP-N-acetylmuramoyl-L-alanyl-D-glutamyl-6-carboxy-L-lysyl-D-alanyl-D-alanine <=> Undecaprenyl-diphospho-N-acetylmuramoyl-L-alanyl-D-glutamyl-meso-2,6-diaminopimeloyl-D-alanyl-D-alanine. UDP-N-acetylmuramoyl-L-alanyl-D-glutamyl-6-carboxy-L-lysyl-D-alanyl-D-alanine + di-trans,poly-cis-Undecaprenyl phosphate <=> UMP + Undecaprenyl-diphospho-N-acetylmuramoyl-L-alanyl-D-glutamyl-meso-2,6-diaminopimeloyl-D-alanyl-D-alanine (R05630, EC 2.7.8.13). Catalysed by phospho-N-acetylmuramoyl-pentapeptide-transferase: EQM13_11065.
* Undecaprenyl-diphospho-N-acetylmuramoyl-L-alanyl-D-glutamyl-meso-2,6-diaminopimeloyl-D-alanyl-D-alanine <=> Undecaprenyl-diphospho-N-acetylmuramoyl-(N-acetylglucosamine)-L-alanyl-D-glutamyl-meso-2,6-diaminopimeloyl-D-alanyl-D-alanine. Undecaprenyl-diphospho-N-acetylmuramoyl-L-alanyl-D-glutamyl-meso-2,6-diaminopimeloyl-D-alanyl-D-alanine + UDP-N-acetyl-alpha-D-glucosamine <=> Undecaprenyl-diphospho-N-acetylmuramoyl-(N-acetylglucosamine)-L-alanyl-D-glutamyl-meso-2,6-diaminopimeloyl-D-alanyl-D-alanine + UDP (R05032, EC 2.4.1.227). Catalysed by UDP-N-acetylglucosamine--N-acetylmuramyl-(pentapeptide) pyrophosphoryl-undecaprenol N-acetylglucosamine transferase: murG (EQM13_11050).
* D-Glucuronolactone <=> D-Glucarate. D-Glucuronolactone + NAD+ + 2 H2O <=> D-Glucarate + NADH + H+ (R02957, EC 1.2.1.3). Catalysed by aldehyde dehydrogenase (NAD+): EQM13_16930.
* L-Xylulose <=> L-Xylulose 1-phosphate. ATP + L-Xylulose <=> ADP + L-Xylulose 1-phosphate (R01902, EC 2.7.1.5). Catalysed by rhamnulokinase: EQM13_02300.
* Indole-3-acetaldehyde <=> Indole-3-acetate. Indole-3-acetaldehyde + NAD+ + H2O <=> Indole-3-acetate + NADH + H+ (R02678, EC 1.2.1.3). Catalysed by aldehyde dehydrogenase (NAD+): EQM13_16930.
* Formylanthranilate <=> Anthranilate. Formylanthranilate + H2O <=> Formate + Anthranilate (R00988, EC 3.5.1.9). Catalysed by arylformamidase: EQM13_02350.
* 3-Hydroxyanthranilate <=> Cinnavalininate. 2 3-Hydroxyanthranilate + 4 Oxygen <=> Cinnavalininate + 2 Superoxide + 2 Hydrogen peroxide + 2 H+ (R02670, EC 1.11.1.6). Catalysed by catalase: EQM13_00745.
* Nicotinate D-ribonucleotide <=> Nicotinate. Nicotinate D-ribonucleotide + Diphosphate + ADP + Orthophosphate <=> Nicotinate + 5-Phospho-alpha-D-ribose 1-diphosphate + ATP + H2O + H+ (R01724, EC 6.3.4.21). Catalysed by nicotinate phosphoribosyltransferase: EQM13_00905.
* Nicotinate <=> Nicotinamide. Nicotinamide + H2O <=> Nicotinate + Ammonia (R01268, EC 3.5.1.19). Catalysed by nicotinamidase/pyrazinamidase: EQM13_11560.
* Nicotinate D-ribonucleotide <=> Deamino-NAD+. Deamino-NAD+ + H2O <=> AMP + Nicotinate D-ribonucleotide (R03004, EC 3.6.1.22). Catalysed by NAD+ diphosphatase: EQM13_13165.
* Nicotinate D-ribonucleotide <=> Nicotinate D-ribonucleoside. Nicotinate D-ribonucleotide + H2O <=> Nicotinate D-ribonucleoside + Orthophosphate (R03346, EC 3.1.3.5). Catalysed by 5'/3'-nucleotidase: surE.
* Nicotinate D-ribonucleoside <=> Nicotinate. Nicotinate D-ribonucleoside + Orthophosphate <=> Nicotinate + alpha-D-Ribose 1-phosphate + H+ (R02295, EC 2.4.2.1). Catalysed by purine-nucleoside phosphorylase: EQM13_09125.
* NAD+ <=> NADP+. ATP + NAD+ <=> ADP + NADP+ (R00104, EC 2.7.1.23). Catalysed by NAD+ kinase: EQM13_12490.
* NAD+ <=> Nicotinamide. NAD+ + Histone N6-acetyl-L-lysine + H2O <=> Nicotinamide + Histone-L-lysine + O-Acetyl-ADP-ribose + H+ (R10633, EC 2.3.1.286). Catalysed by NAD-dependent protein deacetylase/lipoamidase: EQM13_06825, EQM13_10375.
* NAD+ <=> Nicotinamide. NAD+ + Protein N6-acetyl-L-lysine + H2O <=> Nicotinamide + Protein lysine + O-Acetyl-ADP-ribose + H+ (R10634, EC 2.3.1.286). Catalysed by NAD-dependent protein deacetylase/lipoamidase: EQM13_06825, EQM13_10375.
* dGDP <=> dGTP. dGTP + Pyruvate <=> dGDP + Phosphoenolpyruvate (R01858, EC 2.7.1.40). Catalysed by pyruvate kinase: pyk.
* dGDP <=> dGMP. ATP + dGMP <=> ADP + dGDP (R02090, EC 2.7.4.8). Catalysed by guanylate kinase: EQM13_08120.
* dCDP <=> dCMP. ATP + dCMP <=> ADP + dCDP (R01665, EC 2.7.4.25). Catalysed by CMP/dCMP kinase: EQM13_09005.
* L-Alanine <=> Pyruvate. L-Alanine + NAD+ + H2O <=> Pyruvate + Ammonia + NADH + H+ (R00396, EC 1.4.1.1). Catalysed by alanine dehydrogenase: ald (EQM13_04015).
* L-Alanine <=> D-Alanine (R00401, EC 5.1.1.1). Catalysed by alanine racemase: EQM13_04515.
* Formate <=> CO2. Formate + NAD+ <=> H+ + CO2 + NADH (R00519, EC 1.17.1.9). Catalysed by formate dehydrogenase major subunit: EQM13_12815.
* L-Citrulline <=> L-Arginine. L-Arginine + H2O <=> L-Citrulline + Ammonia (R00552, EC 3.5.3.6). Catalysed by arginine deiminase: arcA (EQM13_02945).
* 2-Dehydro-3-deoxy-D-gluconate <=> (4S)-4,6-Dihydroxy-2,5-dioxohexanoate. 2-Dehydro-3-deoxy-D-gluconate + NAD+ <=> (4S)-4,6-Dihydroxy-2,5-dioxohexanoate + NADH + H+ (R01542, EC 1.1.1.127). Catalysed by 2-dehydro-3-deoxy-D-gluconate 5-dehydrogenase: EQM13_05535.
* O-Phospho-L-serine <=> L-Cysteine. O-Phospho-L-serine + Hydrogen sulfide <=> L-Cysteine + Orthophosphate (R07274, EC 2.5.1.47). Catalysed by cysteine synthase: cysK.
* Thymine <=> Thymidine. Thymidine + Orthophosphate <=> Thymine + 2-Deoxy-D-ribose 1-phosphate (R01570, EC 2.4.2.2). Catalysed by pyrimidine-nucleoside phosphorylase: EQM13_09120.
* Thymidine <=> dTMP. ATP + Thymidine <=> ADP + dTMP (R01567, EC 2.7.1.21). Catalysed by thymidine kinase: EQM13_02935.
* dTTP <=> dTMP. dTTP + H2O <=> dTMP + Diphosphate (R11323, EC 3.6.1.-). Catalysed by nucleoside triphosphate pyrophosphatase: maf.
* Thymidine <=> dTMP. dTMP + H2O <=> Thymidine + Orthophosphate (R01569, EC 3.1.3.5). Catalysed by 5'/3'-nucleotidase: surE.
* Biotin <=> Biotinyl-5'-AMP. ATP + Biotin <=> Diphosphate + Biotinyl-5'-AMP (R01074, EC 6.3.4.15). Catalysed by BirA family transcriptional regulator, biotin operon repressor / biotin---[acetyl-CoA-carboxylase] ligase: EQM13_16630.
* Biotinyl-5'-AMP <=> Holo-[carboxylase]. Biotinyl-5'-AMP + Apo-[carboxylase] <=> AMP + Holo-[carboxylase] (R05145, EC 6.3.4.15). Catalysed by BirA family transcriptional regulator, biotin operon repressor / biotin---[acetyl-CoA-carboxylase] ligase: EQM13_16630.
* (S)-Allantoin <=> (R)(-)-Allantoin (R03925, EC 5.1.99.3). Catalysed by allantoin racemase: EQM13_17730.
* S-Adenosyl-L-homocysteine <=> S-Inosyl-L-homocysteine. S-Adenosyl-L-homocysteine + H2O <=> S-Inosyl-L-homocysteine + Ammonia (R00193, EC 3.5.4.28). Catalysed by 5-methylthioadenosine/S-adenosylhomocysteine deaminase: EQM13_04430.
* Reduced FMN <=> FMN. Reduced FMN + NADP+ <=> FMN + NADPH + H+ (R05706, EC 1.5.1.38). Catalysed by FMN reductase (NADPH): EQM13_06380.
* Trimethylamine <=> Betaine. Acetyl phosphate + Trimethylamine + Thioredoxin disulfide + H2O <=> Betaine + Orthophosphate + Thioredoxin (R07228, EC 1.21.4.4). Catalysed by glycine/sarcosine/betaine reductase complex component A: EQM13_13060; glycine/sarcosine/betaine reductase complex component C subunit alpha: EQM13_13045; glycine/sarcosine/betaine reductase complex component C subunit beta: EQM13_13050.
* Propanoate <=> Propanoyl phosphate. ATP + Propanoate <=> ADP + Propanoyl phosphate (R01353, EC 2.7.2.1). Catalysed by acetate kinase: EQM13_08250.
* D-Tagatose 6-phosphate <=> D-Tagatose 1,6-bisphosphate. D-Tagatose 6-phosphate + ATP <=> D-Tagatose 1,6-bisphosphate + ADP (R03236, EC 2.7.1.11). Catalysed by 6-phosphofructokinase 1: pfkA.
* D-Tagatose 6-phosphate <=> D-Tagatose 1,6-bisphosphate. CTP + D-Tagatose 6-phosphate <=> CDP + D-Tagatose 1,6-bisphosphate (R03237, EC 2.7.1.11). Catalysed by 6-phosphofructokinase 1: pfkA.
* D-Tagatose 6-phosphate <=> D-Tagatose 1,6-bisphosphate. UTP + D-Tagatose 6-phosphate <=> UDP + D-Tagatose 1,6-bisphosphate (R03238, EC 2.7.1.11). Catalysed by 6-phosphofructokinase 1: pfkA.
* D-Tagatose 6-phosphate <=> D-Tagatose 1,6-bisphosphate. ITP + D-Tagatose 6-phosphate <=> IDP + D-Tagatose 1,6-bisphosphate (R03239, EC 2.7.1.11). Catalysed by 6-phosphofructokinase 1: pfkA.
* Glycerone <=> Glycerol. Glycerol + NAD+ <=> Glycerone + NADH + H+ (R01034, EC 1.1.1.6). Catalysed by glycerol dehydrogenase: EQM13_08800.
* 4-Aminobutyraldehyde <=> 4-Aminobutanoate. 4-Aminobutyraldehyde + NADP+ + H2O <=> 4-Aminobutanoate + NADPH + H+ (R01986, EC 1.2.1.3). Catalysed by aldehyde dehydrogenase (NAD+): EQM13_16930.
* 4-Aminobutyraldehyde <=> 4-Aminobutanoate. 4-Aminobutyraldehyde + NAD+ + H2O <=> 4-Aminobutanoate + NADH + H+ (R02549, EC 1.2.1.3). Catalysed by aldehyde dehydrogenase (NAD+): EQM13_16930.
* 5-Hydroxy-N-formylkynurenine <=> 5-Hydroxykynurenine. 5-Hydroxy-N-formylkynurenine + H2O <=> 5-Hydroxykynurenine + Formate (R04911, EC 3.5.1.9). Catalysed by arylformamidase: EQM13_02350.
